Lysine metabolism in Enterococcus faecium E4389
Subsystem of AGORA2 Enterococcus faecium E4389, a genome-scale metabolic model of Enterococcus faecium E4389, version 2.01. It holds 7 reactions and 6 genes.

1. 4-hydroxy-tetrahydrodipicolinate synthase (4HTHDS)
   L-Aspartate 4-semialdehyde + Pyruvate <=> 4-hydroxy-tetrahydrodipicolinate + H2O + H+  (cytosol)
   Genes: 1138934.3.828.peg

2. 4-hydroxy-tetrahydrodipicolinate reductase (4HTHDR)
   4-hydroxy-tetrahydrodipicolinate + H+ + NADH <=> H2O + NAD+ + 2,3,4,5-Tetrahydrodipicolinate  (cytosol)
   Genes: 1138934.3.829.peg

3. L,L-diaminopimelate aminotransferase (irreversible) (26DAPLLATi)
   L-glutamate + H2O + H+ + 2,3,4,5-Tetrahydrodipicolinate => LL-2,6-Diaminoheptanedioate + 2-Oxoglutarate  (cytosol)
   Genes: 1138934.3.830.peg

4. diaminopimelate epimerase (DAPE), EC 5.1.1.7
   LL-2,6-Diaminoheptanedioate <=> meso-2,6-Diaminoheptanedioate  (cytosol)
   Genes: OM9_RS08560
   MetaNetX MNXR1432

5. Acetyl-L,L-diaminopimelate aminotransferase (ACEDIPIT), EC 2.6.1.-
   2-Oxoglutarate + N6-Acetyl-LL-2,6-diaminoheptanedioate <=> N Acetyl L 2 amino 6 oxopimelate + L-glutamate  (cytosol)
   Genes: 1138934.3.833.peg
   MetaNetX MNXR36038

6. N-acetyl-L,L-diaminopimelate deacetylase irreversible (DAPDAi)
   H2O + N6-Acetyl-LL-2,6-diaminoheptanedioate => LL-2,6-Diaminoheptanedioate + Acetate  (cytosol)
   Genes: 1138934.3.827_17.peg

7. lysine decarboxylase (LYSDC), EC 4.1.1.18
   H+ + L-lysine => 1,5-Diaminopentane + CO2  (cytosol)
   MetaNetX MNXR3346